# Carbon fixation pathways in prokaryotes - Corynebacterium urealyticum DSM 7109
KEGG pathway cur00720
Organism: Corynebacterium urealyticum DSM 7109 (Prokaryotes > Bacteria > Actinomycetota > Corynebacterium)
The steps and any description are KEGG's general ones. This genome's genes are matched to them by orthology.
Class: Metabolism > Energy metabolism

Carbon fixation is an important pathway for autotrophs living in various environments. Plants and cyanobacteria fix CO2 as organic compounds using solar energy mainly by the reductive pentose phosphate cycle (also called Calvin cycle, Calvin-Benson cycle, or Calvin-Benson-Bassham cycle). There are, at least, five additional carbon fixation pathways known to exist in autotrophic bacteria and archaea, which differ in reducing compounds, energy source, and oxygen sensitivity of enzymes. (i) The reductive citric acid cycle (Arnon-Buchanan cycle) is found in microaerophiles and anaerobes, such as green sulfur bacteria. In one complete turn of this cycle, four molecules of CO2 are fixed by the enzymes that are sensitive to oxygen, resulting in the production of one molecule of oxaloacetate, which is itself an intermediate of the cycle. (ii) The reductive acetyl-CoA pathway (Wood-Ljungdahl pathway) is found in strictly anaerobic bacteria and archaea (Proteobacteria, Planctomycetes, Spirochaetes, and Euryarchaeota), some of which are methane-forming. A bifunctional enzyme, carbon monoxide dehydrogenase/acetyl-CoA synthase, catalyzes the reactions from CO2 to CO and from CO2 to a methyl group, and then to generate acetyl-CoA. (iii) The 3-hydroxypropionate bicycle is found in some green non-sulphur bacteria of the family Chloroflexaceae. In one complete turn of this bicycle, three molecules of bicarbonate are converted into one molecule of pyruvate. In addition, this bicycle provides the secondary benefit of useful intermediates for biosynthesis: acetyl-CoA, glyoxylate, and succinyl-CoA. (iv) The hydroxypropionate-hydroxybutyrate cycle is found in aerobic Crenarchaeota, Acidianus, Metallosphaera, and Sulfolobales. Some of the intermediates and the carboxylation reactions are the same as in the 3-hydroxypropionate bicycle. One complete turn of this cycle generates two molecules of acetyl-CoA, one of which is reutilized in the the cycle and the other is removed for cell material biosynthesis. (v) The dicarboxylate-hydroxybutyrate cycle was named after its intermediates: succinate (a kind of dicarboxylate) and hydroxybutyrate. This cycle has been found only in Ignicoccus hospitals, a strictly anaerobic hyperthermophilic archaea. Recent genome study suggests that this cycle may exist in Desulfurococcales (to which Ignicoccus belongs) and Thermoproteales (a taxon close to the origin of archaea). The first half of the cycle, from acetyl-CoA to succinate-CoA, corresponds to the reductive citric acid cycle and the latter half of the cycle, from succinate-CoA to two molecules of acetyl-CoA, corresponds to the hydroxypropionate-hydroxybutyrate cycle.

## Phosphate acetyltransferase-acetate kinase pathway, acetyl-CoA => acetate (module M00579, complete in this genome)
1) Acetyl-CoA <=> Acetyl phosphate. Acetyl-CoA + Orthophosphate <=> CoA + Acetyl phosphate (R00230, EC 2.3.1.8). Catalysed by phosphate acetyltransferase: cu1739.
2) Acetyl phosphate <=> Acetate. ATP + Acetate <=> ADP + Acetyl phosphate (R00315, EC 2.7.2.1). Catalysed by acetate kinase: cu1738.

## Further reactions
  Succinate <=> Fumarate. Quinone + Succinate <=> Hydroquinone + Fumarate (R02164, EC 1.3.5.1). Catalysed by succinate dehydrogenase flavoprotein subunit: cu0202; succinate dehydrogenase iron-sulfur subunit: cu0203; succinate dehydrogenase cytochrome b subunit: sdhC (cu0201).
  Fumarate <=> (S)-Malate. (S)-Malate <=> Fumarate + H2O (R01082, EC 4.2.1.2). Catalysed by fumarate hydratase, class II: cu0613.
  Acetoacetyl-CoA => Acetyl-CoA. 2 Acetyl-CoA <=> CoA + Acetoacetyl-CoA (R00238, EC 2.3.1.9). Catalysed by acetyl-CoA C-acetyltransferase: fadA1 (cu0179), fadA2 (cu0535), fadA3 (cu1135).
  Oxaloacetate => (S)-Malate. (S)-Malate + NAD+ <=> Oxaloacetate + NADH + H+ (R00342, EC 1.1.1.37). Catalysed by malate dehydrogenase: cu1376.
  2-Oxoglutarate => Isocitrate. Isocitrate + NADP+ <=> 2-Oxoglutarate + CO2 + NADPH + H+ (R00267, EC 1.1.1.42). Catalysed by isocitrate dehydrogenase: cu0425.
  Isocitrate => cis-Aconitate. Isocitrate <=> cis-Aconitate + H2O (R01900, EC 4.2.1.3). Catalysed by aconitate hydratase: cu1021.
  cis-Aconitate => Citrate. Citrate <=> cis-Aconitate + H2O (R01325, EC 4.2.1.3). Catalysed by aconitate hydratase: cu1021.
  Formate + Tetrahydrofolate => 10-Formyltetrahydrofolate. Tetrahydrofolate + Formate + ATP <=> ADP + Orthophosphate + 10-Formyltetrahydrofolate (R00943, EC 6.3.4.3). Catalysed by formate--tetrahydrofolate ligase: cu1085.
  10-Formyltetrahydrofolate => 5,10-Methenyltetrahydrofolate. 5,10-Methenyltetrahydrofolate + H2O <=> 10-Formyltetrahydrofolate + H+ (R01655, EC 3.5.4.9). Catalysed by methylenetetrahydrofolate dehydrogenase (NADP+) / methenyltetrahydrofolate cyclohydrolase: folD (cu0420).
  5,10-Methenyltetrahydrofolate => 5,10-Methylenetetrahydrofolate. 5,10-Methylenetetrahydrofolate + NADP+ <=> 5,10-Methenyltetrahydrofolate + NADPH (R01220, EC 1.5.1.5). Catalysed by methylenetetrahydrofolate dehydrogenase (NADP+) / methenyltetrahydrofolate cyclohydrolase: folD.
  5,10-Methylenetetrahydrofolate => 5-Methyltetrahydrofolate. 5-Methyltetrahydrofolate + NAD+ <=> 5,10-Methylenetetrahydrofolate + NADH + H+ (R07168, EC 1.5.1.54). Catalysed by methylenetetrahydrofolate reductase (NADH): cu1218.

## Modules complete in this genome
  Phosphate acetyltransferase-acetate kinase pathway, acetyl-CoA => acetate (M00579)
